SRR9275181.asm1 (Gibbons-Lab/2021_microbiome_course_data): Heavy Metal Tolerance
Organism: an organism or community that the file does not name
4 reactions and 2 genes.
The model file names no subsystems; reactions are grouped by the subsystem or pathway that their identifiers have in BiGG, VMH, KEGG or MetaCyc, so a group may be only a fragment of its pathway.

1. Cadmium  Cd2  transport out via proton antiport  cytosolexternal
   Cadmium [cytosol] + H+ [periplasm] -> Cadmium [extracellular space] + H+ [cytosol]
   Genes: k141_1401_115 and k141_1444_270

2. Cadmium  Cd2  transport out via proton antiport  periplasmexternal
   Cadmium [periplasm] + H+ [periplasm] -> Cadmium [extracellular space] + H+ [cytosol]
   Genes: k141_1401_115 and k141_1444_270

3. Zinc  Zn2  transport out via proton antiport  cytosolexternal
   H+ [periplasm] + Zinc [cytosol] -> H+ [cytosol] + Zinc [extracellular space]
   Genes: k141_1401_115 or (k141_1401_115 and k141_1444_270)

4. Zinc  Zn2  transport out via proton antiport  periplasmexternal
   H+ [periplasm] + Zinc [periplasm] -> H+ [cytosol] + Zinc [extracellular space]
   Genes: k141_1401_115 or (k141_1401_115 and k141_1444_270)